Tryptophan metabolism in Helicobacter pylori OK113
Subsystem of AGORA2 Helicobacter pylori OK113, a genome-scale metabolic model of Helicobacter pylori OK113, version 2.01. It holds 12 reactions and 18 genes.
Reactions are grouped by the subsystem they have in other AGORA2 strains.

1. Acetyl Coenzyme A C-Acetyltransferase (ACACT1r), EC 2.3.1.9
   2 Acetyl-CoA ⇌ Acetoacetyl-CoA + CoA  (cytoplasm)
   Genes: HPOK113_RS03600 or HPOK113_RS03600 or WP_015427827.1

2. anthranilate synthase (ANS), EC 4.1.3.27
   chorismate + L-glutamine → anthranilate + L-glutamate + H+ + Pyruvate  (cytoplasm)
   Genes: 1248725.3.1340_2.peg or 1248725.3.1341_1.peg

3. anthranilate phosphoribosyltransferase (ANPRT), EC 2.4.2.18
   anthranilate + 5-Phospho-alpha-D-ribose 1-diphosphate → Diphosphate + N-(5-Phospho-D-ribosyl)anthranilate  (cytoplasm)
   Genes: 1248725.3.1339_5.peg

4. phosphoribosylanthranilate isomerase (PRAI), EC 5.3.1.24
   N-(5-Phospho-D-ribosyl)anthranilate ⇌ 1-(2-Carboxyphenylamino)-1-deoxy-D-ribulose 5-phosphate  (cytoplasm)
   Genes: 1248725.3.1338_9_6.peg

5. indole-3-glycerol-phosphate synthase (IGPS), EC 4.1.1.48
   1-(2-Carboxyphenylamino)-1-deoxy-D-ribulose 5-phosphate + H+ → C-(3-Indolyl)-glycerol 3-phosphate + CO2 + H2O  (cytoplasm)
   Genes: 1248725.3.1338_9_6.peg

6. tryptophan synthase (indoleglycerol phosphate) (TRPS1), EC 4.2.1.20
   C-(3-Indolyl)-glycerol 3-phosphate + L-serine → Glyceraldehyde 3-phosphate + H2O + L-tryptophan  (cytoplasm)
   Genes: 1248725.3.1336_10.peg or 1248725.3.1337_11.peg

7. (1S,2R)-1-C-(indol-3-yl)glycerol 3-phosphate (TRPS3r), EC 4.2.1.20
   C-(3-Indolyl)-glycerol 3-phosphate ⇌ Glyceraldehyde 3-phosphate + Indole  (cytoplasm)
   Genes: (HPOK113_RS06340 and HPOK113_RS06335) or HPOK113_RS00910

8. tryptophan synthase (indole) (TRPS2), EC 4.2.1.122, 4.2.1.20
   Indole + L-serine → H2O + L-tryptophan  (cytoplasm)
   Genes: (HPOK113_RS06335 and HPOK113_RS06340) or HPOK113_RS00910

9. anthranilate synthase 2 (ANS2), EC 4.1.3.27
   chorismate + Ammonium → anthranilate + H2O + H+ + Pyruvate  (cytoplasm)
   Genes: HPOK113_RS06360 and HPOK113_RS06355

10. 5-(2-Formylethyl)-4,6-dihydroxypicolinate: NADP+ Oxidoreductase (FEDHPNTOR)
   5-(beta-Formylethyl)-4,6-dihydroxypicolinate + H2O + NADP+ ⇌ 5-(beta-Carboxyethyl)-4,6-dihydroxypicolinate + 2 H+ + NADPH  (cytoplasm)
   Genes: WP_015428189.1 or HPOK113_RS05855

11. 5-(2-Formylethyl)-4,6-dihydroxypicolinate: NAD+ Oxidoreductase (FEDHPOR)
   5-(beta-Formylethyl)-4,6-dihydroxypicolinate + H2O + NAD+ ⇌ 5-(beta-Carboxyethyl)-4,6-dihydroxypicolinate + 2 H+ + NADH  (cytoplasm)
   Genes: WP_015428189.1 or HPOK113_RS05855

12. Catalase (HMR_4227), EC 1.11.1.6
   2 3-hydroxyanthranilate + 4 O2 → Cinnavalininate + 2 Hydrogen peroxide + 4 H+ + 2 superoxide  (cytoplasm)
   Genes: HPOK113_RS04500 or HPOK113_RS02410 or WP_015427975.1